lane122s000522_shovill (franciscozorrilla/soil_auxo): Starch and sucrose metabolism
Organism: an organism or community that the file does not name
3 reactions and 2 genes.
The model file names no subsystems; reactions are grouped by the subsystem or pathway that their identifiers have in BiGG, VMH, KEGG or MetaCyc, so a group may be only a fragment of its pathway.

reaction | equation | compartment | EC | gene rule | PMID
Beta-glucoside kinase | ATP + Cellobiose + H2O => ADP + D-Glucose 6-phosphate + D-Glucose + H+ | cytosol | - | contig00012_77 | -
Maltose 6  phosphate glucosidase | H2O + Maltose 6'-phosphate <=> D-Glucose 6-phosphate + D-Glucose | cytosol | 3.2.1.122 | - | -
Alpha glucosidase | H2O + Maltose => 2 D-Glucose | cytosol | 3.2.1.20 | contig00001_597 | -